Pathway: Sulfur cycle - Methanobacterium formicicum BRM9
KEGG pathway mfc01320
Organism: Methanobacterium formicicum BRM9 (Prokaryotes > Archaea > Methanobacteriota > Methanobacterium)
Genes are placed on KEGG's reference pathway by orthology. The organism may not use every step.
Class: Pathway map

Sulfur is one of the six most common chemical elements CHNOPS that constitute living organisms. This map shows a biogeochemical cycle of sulfur compounds and how different microorganisms are responsible for chemical transformations under different environments including atmospheric, hydrospheric and lithospheric environments. Details of chemical reactions and responsible enzymes are shown in map00920 for Sulfur metabolism. Here chemical transformations are represented by KEGG modules, including sulfur reduction from elemental sulfur to hydrogen sulfide by sulfur-reducing bacteria and archaea, sulfide oxidation from hydrogen sulfide to elemental sulfur by sulfur-oxidizing phototrophs, sulfur oxidataion from thiosulfate to sulfate by sulfur-oxidizing chemotrophs, dissimilatory sulfate reduction by sulfate-reducing bacteria and archaea, and assimilatory sulfate reduction by both prokaryotes and eukaryotes excluding animals.

Reactions:
- Hydrogen sulfide => L-Cysteine. O-Acetyl-L-serine + Hydrogen sulfide <=> L-Cysteine + Acetate (R00897, EC 2.5.1.47). Catalysed by cysteine synthase: BRM9_1368.

Modules complete in this genome:
- Cysteine biosynthesis, serine => cysteine (M00021)
